bin1 (pavan-kumar-s/community_modelling): 6-hydroxymethyl-dihydropterin diphosphate biosynthesis I
Organism: an organism or community that the file does not name
8 reactions and 2 genes.

1. GTP 7,8-8,9-dihydrolase (rxn00299_c0), EC 3.5.4.16
   H2O + GTP -> 2 H+ + Formate + 7,8-Dihydroneopterin 3'-triphosphate  (cytosol)
   Genes: NODE_1_183700_184359

2. formamidopyrimidine nucleoside triphosphate amidohydrolase (rxn03419_c0), EC 3.5.4.16
   H2O + Formamidopyrimidine nucleoside triphosphate <-> H+ + Formate + 2,5-Diaminopyrimidine nucleoside triphosphate  (cytosol)
   Genes: NODE_1_183700_184359

3. 2,5-Diaminopyrimidine nucleoside triphosphate mutase (rxn03421_c0), EC 3.5.4.16
   2,5-Diaminopyrimidine nucleoside triphosphate <-> 2,5-Diamino-6-(5'-triphosphoryl-3',4'-trihydroxy-2'-oxopentyl)- amino-4-oxopyrimidine  (cytosol)
   Genes: NODE_1_183700_184359

4. 2-Amino-4-hydroxy-6-(erythro-1,2,3-trihydroxypropyl) dihydropteridine triphosphate hydrolase (rxn03174_c0), EC 3.5.4.16
   2,5-Diamino-6-(5'-triphosphoryl-3',4'-trihydroxy-2'-oxopentyl)- amino-4-oxopyrimidine -> H2O + 7,8-Dihydroneopterin 3'-triphosphate  (cytosol)
   Genes: NODE_1_183700_184359

5. GTP 8,9-hydrolase (rxn00302_c0), EC 3.5.4.16
   H2O + GTP -> H+ + Formamidopyrimidine nucleoside triphosphate  (cytosol)
   Genes: NODE_1_183700_184359

6. 2-amino-4-hydroxy-6-(D-erythro-1,2,3-trihydroxypropyl)-7,8-dihydropteridine glycolaldehyde-lyase (rxn02504_c0), EC 4.1.2.25
   Dihydroneopterin -> Glycolaldehyde + 6-hydroxymethyl dihydropterin  (cytosol)

7. ATP:2-amino-4-hydroxy-6-hydroxymethyl-7,8-dihydropteridine 6'-pyrophosphotransferase (rxn02503_c0), EC 2.7.6.3
   ATP + 6-hydroxymethyl dihydropterin -> H+ + AMP + 2-Amino-4-hydroxy-6-hydroxymethyl-7-8-dihydropteridinediphosphate  (cytosol)
   Genes: NODE_5_314597_314121

8. 2-amino-4-hydroxy-6-hydroxymethyldihydropteridine diphosphokinase (rxn45543_c0), EC 2.7.6.3
   ATP + 2-amino-6-[1-hydroxyethyl]-7-methyl-7,8-dihydropterin -> 2 H+ + AMP + [1-(2-amino-7-methyl-4-oxo-7,8-dihydro-3H-pteridin-6-yl)]ethyl diphosphate  (cytosol)
   Genes: NODE_5_314597_314121